Cardiolipin Biosynthesis CL(i-12:0/i-12:0/i-12:0/15:0) (SMP0431398)

Organism: Mus musculus
Category: Metabolite Pathway / Metabolic

Description:
Cardiolipin (CL) is an important component of the inner mitochondrial membrane where it constitutes about 20% of the total lipid composition. It is essential for the optimal function of numerous enzymes that are involved in mitochondrial energy metabolism (Wikipedia). Cardiolipin biosynthesis occurs mainly in the mitochondria, but there also exists an alternative synthesis route for CDP-diacylglycerol that takes place in the endoplasmic reticulum. This second route may supplement this pathway. All membrane-localized enzymes are coloured dark green in the image. First, dihydroxyacetone phosphate (or glycerone phosphate) from glycolysis is used by the cytosolic enzyme glycerol-3-phosphate dehydrogenase [NAD(+)] to synthesize sn-glycerol 3-phosphate. Second, the mitochondrial outer membrane enzyme glycerol-3-phosphate acyltransferase esterifies an acyl-group to the sn-1 position of sn-glycerol 3-phosphate to form 1-acyl-sn-glycerol 3-phosphate (lysophosphatidic acid or LPA). Third, the enzyme 1-acyl-sn-glycerol-3-phosphate acyltransferase converts LPA into phosphatidic acid (PA or 1,2-diacyl-sn-glycerol 3-phosphate) by esterifying an acyl-group to the sn-2 position of the glycerol backbone. PA is then transferred to the inner mitochondrial membrane to continue cardiolipin synthesis. Fourth, magnesium-dependent phosphatidate cytidylyltransferase catalyzes the conversion of PA into CDP-diacylglycerol. Fifth, CDP-diacylglycerol--glycerol-3-phosphate 3-phosphatidyltransferase synthesizes phosphatidylglycerophosphate (PGP). Sixth, phosphatidylglycerophosphatase and protein-tyrosine phosphatase dephosphorylates PGP to form phosphatidylglycerol (PG). Last, cardiolipin synthase catalyzes the synthesis of cardiolipin by transferring a phosphatidyl group from a second CDP-diacylglycerol to PG. It requires a divalent metal cation cofactor.

Proteins:
Glycerol-3-phosphate dehydrogenase [NAD(+)], cytoplasmic (Gpd1, P13707); Glycerol-3-phosphate dehydrogenase [NAD(+)], cytoplasmic (Gpd1, Q5DTS5); 1-Acyl-sn-glycerol-3-phosphate acyltransferase epsilon (Agpat5, Q9D1E8); 1-acyl-sn-glycerol-3-phosphate acyltransferase epsilon (Agpat5, Q8CGN6); Phosphatidate cytidylyltransferase 2 (Cds2, Q99L43); Phosphatidate cytidylyltransferase 2 (Cds2, Q6NSU1); CDP-diacylglycerol--glycerol-3-phosphate 3-phosphatidyltransferase, mitochondrial (Pgs1, Q8BHF7); CDP-diacylglycerol--glycerol-3-phosphate 3-phosphatidyltransferase, mitochondrial (Pgs1, Q8R4R7); Phosphatidylglycerophosphatase and protein-tyrosine phosphatase 1 (Ptpmt1, Q66GT5); Phosphatidylglycerophosphatase and protein-tyrosine phosphatase 1 (Ptpmt1, Q9D622); Glycerol-3-phosphate acyltransferase; Cardiolipin synthase

Genes in the diagram:
Gpam, Crls1

Metabolites:
CDP-DG(i-12:0/i-12:0); Coenzyme A; Cytidine monophosphate; Cytidine triphosphate; Dihydroxyacetone phosphate; Glycerol 3-phosphate; Hydrogen Ion; Isododecanoyl-CoA; LysoPA(i-12:0/0:0); NAD; NADH; PA(i-12:0/i-12:0); PG(16:0/16:0); PGP(i-12:0/i-12:0); Phosphate; Pyrophosphate; Water

Reactions among these elements:
1. Dihydroxyacetone phosphate + NADH => Glycerol 3-phosphate + NAD; catalyst: Glycerol-3-phosphate dehydrogenase [NAD(+)], cytoplasmic (Gpd1)
2. Isododecanoyl-CoA + Glycerol 3-phosphate => Coenzyme A + LysoPA(i-12:0/0:0); catalyst: Glycerol-3-phosphate acyltransferase
3. LysoPA(i-12:0/0:0) + Isododecanoyl-CoA => PA(i-12:0/i-12:0) + Coenzyme A; catalyst: 1-Acyl-sn-glycerol-3-phosphate acyltransferase epsilon
4. Cytidine triphosphate + PA(i-12:0/i-12:0) => Pyrophosphate + CDP-DG(i-12:0/i-12:0); catalyst: Phosphatidate cytidylyltransferase 2
5. CDP-DG(i-12:0/i-12:0) + Glycerol 3-phosphate => PGP(i-12:0/i-12:0) + Cytidine monophosphate; catalyst: CDP-diacylglycerol--glycerol-3-phosphate 3-phosphatidyltransferase, mitochondrial

References:
PMID 3027100, PMID 3755721, PMID 3015943, PMID 1721057, PMID 16682971, PMID 16141072